One subsystem of KBase model GCF_000277795.1, a genome-scale metabolic model of Mycoplasma wenyonii str. Massachusetts: 18 reactions and 1 gene.
The model file names no subsystems; reactions are grouped by the subsystem or pathway that their identifiers have in BiGG, VMH, KEGG or MetaCyc, so a group may be only a fragment of its pathway.

reaction | equation | compartment | EC | gene rule | PMID
L-Glutamate:tRNA(Glu) ligase (AMP-forming) | ATP + L-Glutamate + tRNA-Glu -> PPi + AMP + H+ + L-Glutamyl-tRNA-Glu | cytosol | 6.1.1.17, 6.1.1.24 | WEN_RS01335 | -
Fe(II):oxygen oxidoreductase | 2 H2O + 4 fe3 -> O2 + 4 H+ + 4 Fe2+ | cytosol | 1.16.3.1 | - | -
S-Adenosyl-L-methionine:uroporphyrin-III C-methyltransferase | Sirohydrochlorin + Fe2+ -> 2 H+ + Siroheme | cytosol | 4.99.1.4 | - | -
protoheme ferro-lyase (protoporphyrin-forming) | Protoporphyrin + Fe2+ -> Heme + 2 H+ | cytosol | 4.99.1.1 | - | -
Nicotinate-nucleotide:dimethylbenzimidazole phospho-D-ribosyltransferase | Nicotinate ribonucleotide + Dimethylbenzimidazole -> H+ + Niacin + alpha-Ribazole 5'-phosphate | cytosol | 2.4.2.21 | - | -
alpha-ribazole 5-phosphate phosphatase | H2O + alpha-Ribazole 5'-phosphate -> Phosphate + alpha-Ribazole | cytosol | 3.1.3.73 | - | -
Adenosylcobalamin 5'-phosphate synthase | alpha-Ribazole + Adenosylcobinamide-GDP -> H+ + GMP + Calomide | cytosol | 2.7.8.26 | - | -
ATP:cobinamide Cobeta-adenosyltransferase | ATP + H+ + Cobinamide -> Triphosphate + Adenosyl cobinamide | cytosol | 2.5.1.17 | - | -
Adenosyl cobinamide kinase | ATP + Adenosyl cobinamide -> ADP + H+ + Adenosyl cobinamide phosphate | cytosol | 2.7.1.156 | - | -
Adenosyl cobinamide phosphate guanyltransferase | GTP + Adenosyl cobinamide phosphate -> PPi + H+ + Adenosylcobinamide-GDP | cytosol | 2.7.7.62 | - | -
Protoporphyrinogen-IX:oxygen oxidoreductase | 6 H2O + 2 Protoporphyrin -> 3 O2 + 2 ProtoporphyrinogenIX | cytosol | 1.3.3.4 | - | -
5-aminolevulinate hydro-lyase (adding 5-aminolevulinate and cyclizing; porphobilinogen-forming) | 2 5-Aminolevulinate -> 2 H2O + H+ + Porphobilinogen | cytosol | 4.2.1.24 | - | -
porphobilinogen:(4-[2-carboxyethyl]-3-[carboxymethyl]pyrrol-2-yl)methyltransferase (hydrolysing) | H2O + 4 Porphobilinogen -> 4 NH3 + Hydroxymethylbilane | cytosol | 2.5.1.61, 4.3.1.8 | - | -
Hydroxymethylbilane hydro-lyase(cyclizing) | Hydroxymethylbilane -> H2O + UroporphyrinogenIII | cytosol | 4.2.1.75 | - | -
Uroporphyrinogen-III carboxy-lyase | 4 H+ + UroporphyrinogenIII -> 4 CO2 + CoproporphyrinogenIII | cytosol | 4.1.1.37 | - | -
Coproporphyrinogen:oxygen oxidoreductase(decarboxylating) | O2 + 2 H+ + CoproporphyrinogenIII -> 2 H2O + 2 CO2 + ProtoporphyrinogenIX | cytosol | 1.3.3.3 | - | -
S-Adenosyl-L-methionine:uroporphyrin-III C-methyltransferase | 2 S-Adenosyl-L-methionine + UroporphyrinogenIII -> 2 S-Adenosyl-homocysteine + H+ + Precorrin 2 | cytosol | 2.1.1.107 | - | -
S-Adenosyl-L-methionine:uroporphyrin-III C-methyltransferase | NAD + Precorrin 2 -> NADH + 2 H+ + Sirohydrochlorin | cytosol | 1.3.1.76 | - | -

Subsystem: Porphyrin and chlorophyll metabolism